Pathway: Microbial metabolism in diverse environments - Serratia surfactantfaciens (part 2 of 2)
KEGG pathway ssur01120
Organism: Serratia surfactantfaciens (Prokaryotes > Bacteria > Enterobacteria > Serratia)
Projected from a reference pathway through KEGG orthologs, so not all of it need apply to this organism.
Only part of this genome's gene assignments is listed here.

Further reactions
  3-Oxopropanoate <=> Acetyl-CoA. 3-Oxopropanoate + CoA + NADP+ <=> Acetyl-CoA + CO2 + NADPH + H+ (R00706, EC 1.2.1.18). Catalysed by malonate-semialdehyde dehydrogenase (acetylating) / methylmalonate-semialdehyde dehydrogenase: ATE40_019695, ATE40_023490.
  D-Fructose 6-phosphate <=> D-Fructose 1,6-bisphosphate. ATP + D-Fructose 6-phosphate <=> ADP + D-Fructose 1,6-bisphosphate (R00756, EC 2.7.1.11). Catalysed by 6-phosphofructokinase 1: ATE40_020290.
  Oxaloacetate <=> Phosphoenolpyruvate. ATP + Oxaloacetate <=> ADP + Phosphoenolpyruvate + CO2 (R00341, EC 4.1.1.49). Catalysed by phosphoenolpyruvate carboxykinase (ATP): ATE40_007045, ATE40_019470.
  (S)-Malate <=> Pyruvate + CO2. (S)-Malate + NADP+ <=> Pyruvate + CO2 + NADPH + H+ (R00216, EC 1.1.1.40). Catalysed by malate dehydrogenase (oxaloacetate-decarboxylating)(NADP+): ATE40_014575.
  Acetaldehyde <=> Acetate. Acetaldehyde + NAD+ + H2O <=> Acetate + NADH + H+ (R00710, EC 1.2.1.3). Catalysed by aldehyde dehydrogenase (NAD+): ATE40_008415; alcohol / (R,R)-butanediol / aldehyde dehydrogenase: ATE40_008875.
  Acetaldehyde <=> Acetate. Acetaldehyde + NADP+ + H2O <=> Acetate + NADPH + H+ (R00711, EC 1.2.1.-). Catalysed by aldehyde dehydrogenase: ATE40_008730.
  Glycolate <=> Glyoxylate. Glycolate + NADP+ <=> Glyoxylate + NADPH + H+ (R00465, EC 1.1.1.79). Catalysed by glyoxylate/hydroxypyruvate/2-ketogluconate reductase: ATE40_020970; glyoxylate/hydroxypyruvate reductase: ghrA.
  (S)-Malate <=> Glyoxylate. (S)-Malate + CoA <=> Acetyl-CoA + H2O + Glyoxylate (R00472, EC 2.3.3.9). Catalysed by malate synthase: ATE40_018885.
  Pyruvate <=> Phosphoenolpyruvate. ATP + Pyruvate <=> ADP + Phosphoenolpyruvate (R00200, EC 2.7.1.40). Catalysed by pyruvate kinase: ATE40_007795, ATE40_010535.
  Pyruvate <=> Acetyl-CoA. Pyruvate + CoA + NAD+ <=> Acetyl-CoA + CO2 + NADH + H+ (R00209, EC 1.2.1.104). Catalysed by pyruvate dehydrogenase E1 component: ATE40_011755, ATE40_017310; dihydrolipoyl dehydrogenase: ATE40_017300, ATE40_020135; pyruvate dehydrogenase E2 component (dihydrolipoyllysine-residue acetyltransferase): aceF (ATE40_017305).
  Pyruvate <=> Acetyl-CoA. Acetyl-CoA + Formate <=> CoA + Pyruvate (R00212, EC 2.3.1.54). Catalysed by formate C-acetyltransferase: ATE40_005215.
  Pyruvate + Succinate semialdehyde <=> 2,4-Dihydroxyhept-2-enedioate. Succinate semialdehyde + Pyruvate <=> 2,4-Dihydroxyhept-2-enedioate (R01647, EC 4.1.2.52). Catalysed by 4-hydroxy-2-oxoheptanedioate aldolase: ATE40_023615.
  Succinate semialdehyde <=> Succinate. Succinate semialdehyde + NAD+ + H2O <=> Succinate + NADH + H+ (R00713, EC 1.2.1.16). Catalysed by succinate-semialdehyde dehydrogenase / glutarate-semialdehyde dehydrogenase: ATE40_009300, gabD.
  Succinate semialdehyde <=> Succinate. Succinate semialdehyde + NADP+ + H2O <=> Succinate + NADPH + H+ (R00714, EC 1.2.1.16, 1.2.1.79). Catalysed by succinate-semialdehyde dehydrogenase / glutarate-semialdehyde dehydrogenase: ATE40_009300, gabD.
  3-Methyl-cis,cis-hexadienedioate <=> 3-Methylmuconolactone (R09229, EC 5.5.1.1). Catalysed by muconate cycloisomerase: ATE40_011820.
  L-Glutamate <=> L-Glutamine. 2 L-Glutamate + NADP+ <=> L-Glutamine + 2-Oxoglutarate + NADPH + H+ (R00114, EC 1.4.1.13). Catalysed by glutamate synthase (NADPH) large chain: ATE40_018070; glutamate synthase (NADPH) small chain: ATE40_018075.
  L-Glutamate <=> 2-Oxoglutarate. L-Glutamate + NAD+ + H2O <=> 2-Oxoglutarate + Ammonia + NADH + H+ (R00243, EC 1.4.1.3). Catalysed by glutamate dehydrogenase (NAD(P)+): ATE40_009025.
  2-Oxoglutarate <=> Succinyl-CoA. 2-Oxoglutarate + CoA + NAD+ <=> Succinyl-CoA + CO2 + NADH + H+ (R08549, EC 1.2.1.105). Catalysed by 2-oxoglutarate dehydrogenase E1 component: ATE40_002900; dihydrolipoyl dehydrogenase: ATE40_017300, ATE40_020135; 2-oxoglutarate dehydrogenase E2 component (dihydrolipoamide succinyltransferase): ATE40_002905.
  4-Aminobutanoate <=> Succinate semialdehyde. 4-Aminobutanoate + 2-Oxoglutarate <=> Succinate semialdehyde + L-Glutamate (R01648, EC 2.6.1.19). Catalysed by 4-aminobutyrate aminotransferase: ATE40_017895.
  (S)-4-Amino-5-oxopentanoate <=> 5-Aminolevulinate. 5-Aminolevulinate <=> (S)-4-Amino-5-oxopentanoate (R02272, EC 5.4.3.8). Catalysed by glutamate-1-semialdehyde 2,1-aminomutase: ATE40_000465.
  Hydroxymethylbilane <=> Uroporphyrinogen III. Hydroxymethylbilane <=> Uroporphyrinogen III + H2O (R03165, EC 4.2.1.75). Catalysed by uroporphyrinogen-III synthase: ATE40_021630.
  Uroporphyrinogen III <=> Precorrin 2. 2 S-Adenosyl-L-methionine + Uroporphyrinogen III <=> 2 S-Adenosyl-L-homocysteine + Precorrin 2 (R03194, EC 2.1.1.107). Catalysed by uroporphyrin-III C-methyltransferase: ATE40_021625.
  Isocitrate <=> Glyoxylate. Isocitrate <=> Succinate + Glyoxylate (R00479, EC 4.1.3.1). Catalysed by isocitrate/methylisocitrate lyase: ATE40_018880.
  Glycerone phosphate <=> Methylglyoxal. Glycerone phosphate <=> Methylglyoxal + Orthophosphate (R01016, EC 4.2.3.3). Catalysed by methylglyoxal synthase: ATE40_005500.
  D-Ribose 5-phosphate <=> 5-Phospho-alpha-D-ribose 1-diphosphate. ATP + D-Ribose 5-phosphate <=> AMP + 5-Phospho-alpha-D-ribose 1-diphosphate (R01049, EC 2.7.6.1). Catalysed by ribose-phosphate pyrophosphokinase: ATE40_006610.
  Hydrogen sulfide + O-Acetyl-L-serine <=> Acetate + L-Cysteine. O-Acetyl-L-serine + Hydrogen sulfide <=> L-Cysteine + Acetate (R00897, EC 2.5.1.47). Catalysed by cysteine synthase: ATE40_001940, ATE40_014440.
  L-Serine <=> 5,10-Methylenetetrahydromethanopterin. L-Serine + 5,6,7,8-Tetrahydromethanopterin <=> 5,10-Methylenetetrahydromethanopterin + Glycine + H2O (R09099, EC 2.1.2.1). Catalysed by glycine hydroxymethyltransferase: ATE40_015325.
  2-Phospho-D-glycerate <=> 3-Phospho-D-glycerate (R01518, EC 5.4.2.11, 5.4.2.12). Catalysed by 2,3-bisphosphoglycerate-dependent phosphoglycerate mutase: gpmA (ATE40_003060); 2,3-bisphosphoglycerate-independent phosphoglycerate mutase: ATE40_020355; 2,3-bisphosphoglycerate-dependent phosphoglycerate mutase: ATE40_023905.
  alpha-D-Glucose 6-phosphate <=> beta-D-Fructose 6-phosphate (R02740, EC 5.3.1.9). Catalysed by glucose-6-phosphate isomerase: ATE40_018780.
  Toluate <=> cis-1,2-Dihydroxy-4-methylcyclohexa-3,5-diene-1-carboxylate. Toluate + Oxygen + NADPH + H+ <=> cis-1,2-Dihydroxy-4-methylcyclohexa-3,5-diene-1-carboxylate + NADP+ (R05291, EC 1.14.12.-). Catalysed by benzoate/toluate 1,2-dioxygenase subunit alpha: ATE40_011835; benzoate/toluate 1,2-dioxygenase subunit beta: ATE40_011840; benzoate/toluate 1,2-dioxygenase reductase component: ATE40_011845.
  cis-1,2-Dihydroxy-4-methylcyclohexa-3,5-diene-1-carboxylate <=> 4-Methylcatechol. cis-1,2-Dihydroxy-4-methylcyclohexa-3,5-diene-1-carboxylate + NADP+ <=> 4-Methylcatechol + CO2 + NADPH + H+ (R05293, EC 1.3.1.67). Catalysed by dihydroxycyclohexadiene carboxylate dehydrogenase: benD.
  Formate <=> CO2. Formate + NAD+ <=> H+ + CO2 + NADH (R00519, EC 1.17.1.9). Catalysed by formate dehydrogenase major subunit: ATE40_021085, ATE40_021090; formate dehydrogenase iron-sulfur subunit: ATE40_021095; formate dehydrogenase subunit gamma: ATE40_021100.
  Benzoate <=> (1R,6S)-1,6-Dihydroxycyclohexa-2,4-diene-1-carboxylate. Benzoate + NADPH + H+ + Oxygen <=> (1R,6S)-1,6-Dihydroxycyclohexa-2,4-diene-1-carboxylate + NADP+ (R05622, EC 1.14.12.10). Catalysed by benzoate/toluate 1,2-dioxygenase subunit alpha: ATE40_011835; benzoate/toluate 1,2-dioxygenase subunit beta: ATE40_011840; benzoate/toluate 1,2-dioxygenase reductase component: ATE40_011845.
  S-(Hydroxymethyl)glutathione <=> S-Formylglutathione. S-(Hydroxymethyl)glutathione + NAD+ <=> S-Formylglutathione + NADH + H+ (R06983, EC 1.1.1.284). Catalysed by S-(hydroxymethyl)glutathione dehydrogenase / alcohol dehydrogenase: ATE40_004480.
  D-Gluconic acid <=> 6-Phospho-D-gluconate. ATP + D-Gluconic acid <=> ADP + 6-Phospho-D-gluconate (R01737, EC 2.7.1.12). Catalysed by gluconokinase: gntK (ATE40_018855), gntK (ATE40_019620).
  D-Gluconic acid <=> 2-Keto-D-gluconic acid. D-Gluconic acid + NADP+ <=> 2-Keto-D-gluconic acid + NADPH + H+ (R01739, EC 1.1.1.215). Catalysed by glyoxylate/hydroxypyruvate/2-ketogluconate reductase: ATE40_020970.
  D-Gluconic acid <=> 2-Keto-D-gluconic acid. D-Gluconic acid + FAD <=> 2-Keto-D-gluconic acid + FADH2 (R01741, EC 1.1.99.3). Catalysed by gluconate 2-dehydrogenase alpha chain: ATE40_007290.
  L-Aspartate 4-semialdehyde <=> (2S,4S)-4-Hydroxy-2,3,4,5-tetrahydrodipicolinate. L-Aspartate 4-semialdehyde + Pyruvate <=> (2S,4S)-4-Hydroxy-2,3,4,5-tetrahydrodipicolinate + H2O (R10147, EC 4.3.3.7). Catalysed by 4-hydroxy-tetrahydrodipicolinate synthase: ATE40_007985.
  2-Oxohept-3-enedioate <=> 2,4-Dihydroxyhept-2-enedioate. 2-Oxohept-3-enedioate + H2O <=> 2,4-Dihydroxyhept-2-enedioate (R04132, EC 4.2.1.-). Catalysed by 2-oxo-hept-3-ene-1,7-dioate hydratase: ATE40_023610.
  3-Hydroxypimeloyl-CoA <=> 3-Oxopimeloyl-CoA. 3-Hydroxypimeloyl-CoA + NAD+ <=> 3-Oxopimeloyl-CoA + NADH + H+ (R05305, EC 1.1.1.35). Catalysed by 3-hydroxyacyl-CoA dehydrogenase / enoyl-CoA hydratase / 3-hydroxybutyryl-CoA epimerase: ATE40_014050; 3-hydroxyacyl-CoA dehydrogenase / enoyl-CoA hydratase / 3-hydroxybutyryl-CoA epimerase / enoyl-CoA isomerase: ATE40_022030.
  3-Oxopimeloyl-CoA <=> Glutaryl-CoA. 3-Oxopimeloyl-CoA + CoA <=> Glutaryl-CoA + Acetyl-CoA (R05586, EC 2.3.1.16). Catalysed by acetyl-CoA acyltransferase: ATE40_014055, fadA.
  Urea <=> HCO3- + Ammonia. Urea + 2 H2O <=> HCO3- + 2 Ammonia (R13420, EC 3.5.1.5). Catalysed by urease subunit alpha: ATE40_001070; urease subunit beta: ATE40_001065; urease subunit gamma: ATE40_001060.
  Ammonia <=> L-Glutamine. ATP + L-Glutamate + Ammonia <=> ADP + Orthophosphate + L-Glutamine (R00253, EC 6.3.1.2). Catalysed by glutamine synthetase: ATE40_020585.
  (S)-Ureidoglycine <=> (S)-Ureidoglycolate. (S)-Ureidoglycine + H2O <=> (S)-Ureidoglycolate + Ammonia (R05554, EC 3.5.3.26). Catalysed by (S)-ureidoglycine aminohydrolase: ATE40_002295.
  3'-Phosphoadenylyl sulfate <=> Adenylyl sulfate. 3'-Phosphoadenylyl sulfate + H2O <=> Adenylyl sulfate + Orthophosphate (R00508, EC 3.1.3.7). Catalysed by 3'(2'), 5'-bisphosphate nucleotidase: ATE40_022670.
  O-Succinyl-L-homoserine + Hydrogen sulfide <=> L-Homocysteine + Succinate (R01288, EC 2.5.1.48). Catalysed by cystathionine gamma-synthase: ATE40_020185.
  3-Oxoadipate <=> 3-Oxoadipyl-CoA. Succinyl-CoA + 3-Oxoadipate <=> Succinate + 3-Oxoadipyl-CoA (R02990, EC 2.8.3.6). Catalysed by 3-oxoadipate CoA-transferase, beta subunit: ATE40_011805.
  Thiosulfate <=> Sulfite. Thiosulfate + Cyanide ion <=> Sulfite + Thiocyanate (R01931, EC 2.8.1.1). Catalysed by thiosulfate/3-mercaptopyruvate sulfurtransferase: sseA (ATE40_003840).
  Thiosulfate <=> Tetrathionate. Tetrathionate + 2 e- <=> 2 Thiosulfate (R10150). Catalysed by tetrathionate reductase subunit A: ATE40_013325; tetrathionate reductase subunit B: ATE40_013335; tetrathionate reductase subunit C: ATE40_013330.
  Carbamoyl phosphate <=> Ammonia + CO2. ATP + Ammonia + HCO3- <=> ADP + Carbamoyl phosphate + H2O (R00150, EC 2.7.2.2). Catalysed by carbamate kinase: ATE40_002330.
  D-Glucose 1-phosphate <=> UDP-glucose. UTP + D-Glucose 1-phosphate <=> Diphosphate + UDP-glucose (R00289, EC 2.7.7.9). Catalysed by UTP--glucose-1-phosphate uridylyltransferase: ATE40_004605.
  UDP-glucose <=> UDP-glucuronate. UDP-glucose + H2O + 2 NAD+ <=> UDP-glucuronate + 2 NADH + 2 H+ (R00286, EC 1.1.1.22). Catalysed by UDPglucose 6-dehydrogenase: ATE40_010220.
  (R)-Lactate <=> Pyruvate. (R)-Lactate + NAD+ <=> Pyruvate + NADH + H+ (R00704, EC 1.1.1.28). Catalysed by D-lactate dehydrogenase (quinone): ATE40_003495; D-lactate dehydrogenase: ATE40_009660.
  Ethanol <=> Acetaldehyde. Ethanol + NAD+ <=> Acetaldehyde + NADH + H+ (R00754, EC 1.1.1.1). Catalysed by S-(hydroxymethyl)glutathione dehydrogenase / alcohol dehydrogenase: ATE40_004480; acetaldehyde dehydrogenase / alcohol dehydrogenase: ATE40_010200; alcohol dehydrogenase, propanol-preferring: ATE40_008725; alcohol / (R,R)-butanediol / aldehyde dehydrogenase: ATE40_008875.
  D-Fructose 1-phosphate <=> Glycerone phosphate. D-Fructose 1-phosphate <=> Glycerone phosphate + D-Glyceraldehyde (R02568, EC 4.1.2.13). Catalysed by fructose-bisphosphate aldolase, class II: ATE40_016950; fructose-bisphosphate aldolase, class I: ATE40_014995.
  D-Glucose 1-phosphate <=> alpha-D-Glucose. D-Glucose 1-phosphate + H2O <=> alpha-D-Glucose + Orthophosphate (R00947, EC 3.1.3.10). Catalysed by glucose-1-phosphatase: ATE40_012605; glucose-1-phosphatase: ATE40_020575.
  alpha-D-Glucose <=> beta-D-Glucose (R01602, EC 5.1.3.3). Catalysed by aldose 1-epimerase: ATE40_003070.
  beta-D-Glucose <=> beta-D-Glucose 6-phosphate. ATP + beta-D-Glucose <=> ADP + beta-D-Glucose 6-phosphate (R01600, EC 2.7.1.2). Catalysed by glucokinase: ATE40_014260.
  alpha-D-Glucose <=> alpha-D-Glucose 6-phosphate. ATP + alpha-D-Glucose <=> ADP + alpha-D-Glucose 6-phosphate (R01786, EC 2.7.1.2). Catalysed by glucokinase: ATE40_014260.
  D-Glucose 1-phosphate <=> alpha-D-Glucose 6-phosphate (R00959, EC 5.4.2.2). Catalysed by phosphoglucomutase: ATE40_002770.
  Butanal <=> Butanoyl-CoA. Butanal + CoA + NAD+ <=> Butanoyl-CoA + NADH + H+ (R01172, EC 1.2.1.10). Catalysed by acetaldehyde dehydrogenase / alcohol dehydrogenase: ATE40_010200.
  Butanoyl-CoA <=> Crotonoyl-CoA. Butanoyl-CoA + NAD+ <=> Crotonoyl-CoA + NADH + H+ (R01171, EC 1.3.1.44). Catalysed by enoyl-[acyl-carrier protein] reductase / trans-2-enoyl-CoA reductase (NAD+): ATE40_006405.
  myo-Inositol <=> 2,4,6/3,5-Pentahydroxycyclohexanone. myo-Inositol + NAD+ <=> 2,4,6/3,5-Pentahydroxycyclohexanone + NADH + H+ (R01183, EC 1.1.1.18). Catalysed by myo-inositol 2-dehydrogenase / D-chiro-inositol 1-dehydrogenase: ATE40_019660.
  Benzoyl phosphate <=> Benzoate. Benzoyl phosphate + H2O <=> Benzoate + Orthophosphate (R01421, EC 3.6.1.7). Catalysed by acylphosphatase: ATE40_005525.
  L-Threonine <=> Glycine. L-Threonine <=> Glycine + Acetaldehyde (R00751, EC 4.1.2.48). Catalysed by threonine aldolase: ATE40_005090.
  2,4-Diketo-3-deoxy-L-fuconate <=> (S)-Lactate. 2,4-Diketo-3-deoxy-L-fuconate + H2O <=> (S)-Lactate + Pyruvate (R10691, EC 3.7.1.26). Catalysed by 2,4-didehydro-3-deoxy-L-rhamnonate hydrolase: ATE40_023655.
  4-Hydroxyphenylacetate <=> 3,4-Dihydroxyphenylacetate. 4-Hydroxyphenylacetate + Oxygen + NADH + H+ <=> 3,4-Dihydroxyphenylacetate + NAD+ + H2O (R02698, EC 1.14.14.9). Catalysed by 4-hydroxyphenylacetate 3-monooxygenase: ATE40_023630; flavin reductase (NADH): ATE40_023635.
  N-Succinyl-LL-2,6-diaminoheptanedioate <=> LL-2,6-Diaminoheptanedioate. N-Succinyl-LL-2,6-diaminoheptanedioate + H2O <=> Succinate + LL-2,6-Diaminoheptanedioate (R02734, EC 3.5.1.18). Catalysed by succinyl-diaminopimelate desuccinylase: ATE40_014705.
  LL-2,6-Diaminoheptanedioate <=> meso-2,6-Diaminoheptanedioate (R02735, EC 5.1.1.7). Catalysed by diaminopimelate epimerase: ATE40_003675, ATE40_021655.
  meso-2,6-Diaminoheptanedioate <=> L-Lysine. meso-2,6-Diaminoheptanedioate <=> L-Lysine + CO2 (R00451, EC 4.1.1.20). Catalysed by diaminopimelate decarboxylase: ATE40_016490.
  2-Carboxy-2,5-dihydro-5-oxofuran-2-acetate <=> 2-Oxo-2,3-dihydrofuran-5-acetate. 2-Carboxy-2,5-dihydro-5-oxofuran-2-acetate <=> 2-Oxo-2,3-dihydrofuran-5-acetate + CO2 (R03470, EC 4.1.1.44). Catalysed by 4-carboxymuconolactone decarboxylase: ATE40_004030, ATE40_018550.
  7-Methyl-3-oxo-6-octenoyl-CoA <=> 5-Methylhex-4-enoyl-CoA + Acetyl-CoA. 7-Methyl-3-oxo-6-octenoyl-CoA + CoA <=> 5-Methylhex-4-enoyl-CoA + Acetyl-CoA (R08091, EC 2.3.1.16). Catalysed by acetyl-CoA acyltransferase: ATE40_014055, fadA.
  (2E)-5-Methylhexa-2,4-dienoyl-CoA <=> 3-Hydroxy-5-methylhex-4-enoyl-CoA. (2E)-5-Methylhexa-2,4-dienoyl-CoA + H2O <=> 3-Hydroxy-5-methylhex-4-enoyl-CoA (R08093, EC 4.2.1.17). Catalysed by enoyl-CoA hydratase: ATE40_012025; 3-hydroxyacyl-CoA dehydrogenase / enoyl-CoA hydratase / 3-hydroxybutyryl-CoA epimerase: ATE40_014050; 3-hydroxyacyl-CoA dehydrogenase / enoyl-CoA hydratase / 3-hydroxybutyryl-CoA epimerase / enoyl-CoA isomerase: ATE40_022030.
  3-Hydroxy-5-methylhex-4-enoyl-CoA <=> 5-Methyl-3-oxo-4-hexenoyl-CoA. 3-Hydroxy-5-methylhex-4-enoyl-CoA + NAD+ <=> 5-Methyl-3-oxo-4-hexenoyl-CoA + NADH + H+ (R08094, EC 1.1.1.35). Catalysed by 3-hydroxyacyl-CoA dehydrogenase / enoyl-CoA hydratase / 3-hydroxybutyryl-CoA epimerase: ATE40_014050; 3-hydroxyacyl-CoA dehydrogenase / enoyl-CoA hydratase / 3-hydroxybutyryl-CoA epimerase / enoyl-CoA isomerase: ATE40_022030.
  5-Methyl-3-oxo-4-hexenoyl-CoA <=> 3-Methylcrotonyl-CoA. 5-Methyl-3-oxo-4-hexenoyl-CoA + CoA <=> 3-Methylcrotonyl-CoA + Acetyl-CoA (R08095, EC 2.3.1.16). Catalysed by acetyl-CoA acyltransferase: ATE40_014055, fadA.
  3-Chloro-cis,cis-muconate <=> Protoanemonin. 3-Chloro-cis,cis-muconate <=> Protoanemonin + Hydrochloric acid + CO2 (R05390, EC 5.5.1.1). Catalysed by muconate cycloisomerase: ATE40_011820.
  N-Succinyl-LL-2,6-diaminoheptanedioate <=> N-Succinyl-2-L-amino-6-oxoheptanedioate. N-Succinyl-LL-2,6-diaminoheptanedioate + 2-Oxoglutarate <=> N-Succinyl-2-L-amino-6-oxoheptanedioate + L-Glutamate (R04475, EC 2.6.1.17). Catalysed by acetylornithine/N-succinyldiaminopimelate aminotransferase: ATE40_019275.
  Chloroacetaldehyde <=> Chloroacetic acid. Chloroacetaldehyde + NAD+ + H2O <=> Chloroacetic acid + NADH + H+ (R05286, EC 1.2.1.3). Catalysed by aldehyde dehydrogenase (NAD+): ATE40_008415.
  4-Methylmuconolactone <=> 3-Methyl-cis,cis-hexadienedioate (R05300, EC 5.5.1.1). Catalysed by muconate cycloisomerase: ATE40_011820.
  trans-3-Chloro-2-propene-1-ol <=> trans-3-Chloroallyl aldehyde. trans-3-Chloro-2-propene-1-ol + NAD+ <=> trans-3-Chloroallyl aldehyde + NADH + H+ (R05233, EC 1.1.1.1). Catalysed by S-(hydroxymethyl)glutathione dehydrogenase / alcohol dehydrogenase: ATE40_004480; acetaldehyde dehydrogenase / alcohol dehydrogenase: ATE40_010200; alcohol dehydrogenase, propanol-preferring: ATE40_008725.
  trans-3-Chloroallyl aldehyde <=> trans-3-Chloroacrylic acid. trans-3-Chloroallyl aldehyde + H2O <=> trans-3-Chloroacrylic acid + 2 H+ (R05237, EC 1.2.1.3). Catalysed by aldehyde dehydrogenase (NAD+): ATE40_008415.
  cis-3-Chloro-2-propene-1-ol <=> cis-3-Chloroallyl aldehyde. cis-3-Chloro-2-propene-1-ol + NAD+ <=> cis-3-Chloroallyl aldehyde + NADH + H+ (R05234, EC 1.1.1.1). Catalysed by S-(hydroxymethyl)glutathione dehydrogenase / alcohol dehydrogenase: ATE40_004480; acetaldehyde dehydrogenase / alcohol dehydrogenase: ATE40_010200; alcohol dehydrogenase, propanol-preferring: ATE40_008725.
  cis-3-Chloroallyl aldehyde <=> cis-3-Chloroacrylic acid. cis-3-Chloroallyl aldehyde + H2O <=> cis-3-Chloroacrylic acid + 2 H+ (R05238, EC 1.2.1.3). Catalysed by aldehyde dehydrogenase (NAD+): ATE40_008415.
  Phenylacetaldehyde <=> Phenylacetic acid. Phenylacetaldehyde + NAD+ + H2O <=> Phenylacetic acid + NADH + H+ (R02536, EC 1.2.1.39). Catalysed by phenylacetaldehyde dehydrogenase: ATE40_001410.
  Benzoylacetyl-CoA <=> Benzoyl-CoA. Benzoylacetyl-CoA + CoA <=> Benzoyl-CoA + Acetyl-CoA (R05506, EC 2.3.1.16). Catalysed by acetyl-CoA acyltransferase: ATE40_014055, fadA.
  Phenylpropanoate <=> cis-3-(Carboxy-ethyl)-3,5-cyclo-hexadiene-1,2-diol. Phenylpropanoate + Oxygen + NADH + H+ <=> cis-3-(Carboxy-ethyl)-3,5-cyclo-hexadiene-1,2-diol + NAD+ (R06782, EC 1.14.12.19). Catalysed by 3-phenylpropionate/trans-cinnamate dioxygenase ferredoxin reductase component: ATE40_017075.
  Urea-1-carboxylate <=> CO2. Urea-1-carboxylate + H2O <=> 2 CO2 + 2 Ammonia (R00005, EC 3.5.1.54). Catalysed by allophanate hydrolase: ATE40_003775.
  1-Hydroxymethylnaphthalene <=> 1-Naphthaldehyde. 1-Hydroxymethylnaphthalene + NAD+ <=> 1-Naphthaldehyde + NADH + H+ (R06917, EC 1.1.1.1). Catalysed by S-(hydroxymethyl)glutathione dehydrogenase / alcohol dehydrogenase: ATE40_004480; acetaldehyde dehydrogenase / alcohol dehydrogenase: ATE40_010200; alcohol dehydrogenase, propanol-preferring: ATE40_008725.
  (2-Naphthyl)methanol <=> 2-Naphthaldehyde. (2-Naphthyl)methanol + NAD+ <=> 2-Naphthaldehyde + NADH + H+ (R06927, EC 1.1.1.1). Catalysed by S-(hydroxymethyl)glutathione dehydrogenase / alcohol dehydrogenase: ATE40_004480; acetaldehyde dehydrogenase / alcohol dehydrogenase: ATE40_010200; alcohol dehydrogenase, propanol-preferring: ATE40_008725.
  2-Fluorobenzoate <=> 2-Fluorocyclohexadiene-cis,cis-1,2-diol-1-carboxylate. 2-Fluorobenzoate + NADH + H+ + Oxygen <=> 2-Fluorocyclohexadiene-cis,cis-1,2-diol-1-carboxylate + NAD+ (R08100, EC 1.14.12.10). Catalysed by benzoate/toluate 1,2-dioxygenase subunit alpha: ATE40_011835; benzoate/toluate 1,2-dioxygenase subunit beta: ATE40_011840; benzoate/toluate 1,2-dioxygenase reductase component: ATE40_011845.
  2-Fluorobenzoate <=> 6-Fluorocyclohexadiene-cis,cis-1,2-diol-1-carboxylate. 2-Fluorobenzoate + NADH + H+ + Oxygen <=> 6-Fluorocyclohexadiene-cis,cis-1,2-diol-1-carboxylate + NAD+ (R08101, EC 1.14.12.10). Catalysed by benzoate/toluate 1,2-dioxygenase subunit alpha: ATE40_011835; benzoate/toluate 1,2-dioxygenase subunit beta: ATE40_011840; benzoate/toluate 1,2-dioxygenase reductase component: ATE40_011845.
  3-Fluoro-cis,cis-muconate <=> 4-Fluoromuconolactone (R08116, EC 5.5.1.1). Catalysed by muconate cycloisomerase: ATE40_011820.
  3-Fluorobenzoate <=> 3-Fluorocyclohexadiene-cis,cis-1,2-diol-1-carboxylate. 3-Fluorobenzoate + NADH + Oxygen + H+ <=> 3-Fluorocyclohexadiene-cis,cis-1,2-diol-1-carboxylate + NAD+ (R08108, EC 1.14.12.10). Catalysed by benzoate/toluate 1,2-dioxygenase subunit alpha: ATE40_011835; benzoate/toluate 1,2-dioxygenase subunit beta: ATE40_011840; benzoate/toluate 1,2-dioxygenase reductase component: ATE40_011845.
  3-Fluorocyclohexadiene-cis,cis-1,2-diol-1-carboxylate <=> 3-Fluorocatechol. 3-Fluorocyclohexadiene-cis,cis-1,2-diol-1-carboxylate + NAD+ <=> 3-Fluorocatechol + NADH + CO2 + H+ (R08111, EC 1.3.1.25). Catalysed by dihydroxycyclohexadiene carboxylate dehydrogenase: benD.
  3-Fluorobenzoate <=> 5-Fluorocyclohexadiene-cis,cis-1,2-diol-1-carboxylate. 3-Fluorobenzoate + NADH + H+ + Oxygen <=> 5-Fluorocyclohexadiene-cis,cis-1,2-diol-1-carboxylate + NAD+ (R08109, EC 1.14.12.10). Catalysed by benzoate/toluate 1,2-dioxygenase subunit alpha: ATE40_011835; benzoate/toluate 1,2-dioxygenase subunit beta: ATE40_011840; benzoate/toluate 1,2-dioxygenase reductase component: ATE40_011845.
  5-Fluorocyclohexadiene-cis,cis-1,2-diol-1-carboxylate <=> 4-Fluorocatechol. 5-Fluorocyclohexadiene-cis,cis-1,2-diol-1-carboxylate + NAD+ <=> 4-Fluorocatechol + NADH + CO2 + H+ (R08112, EC 1.3.1.25). Catalysed by dihydroxycyclohexadiene carboxylate dehydrogenase: benD.
  4-Fluorobenzoate <=> 4-Fluorocyclohexadiene-cis,cis-1,2-diol-1-carboxylate. 4-Fluorobenzoate + NADH + H+ + Oxygen <=> 4-Fluorocyclohexadiene-cis,cis-1,2-diol-1-carboxylate + NAD+ (R08110, EC 1.14.12.10). Catalysed by benzoate/toluate 1,2-dioxygenase subunit alpha: ATE40_011835; benzoate/toluate 1,2-dioxygenase subunit beta: ATE40_011840; benzoate/toluate 1,2-dioxygenase reductase component: ATE40_011845.
  4-Fluorocyclohexadiene-cis,cis-1,2-diol-1-carboxylate <=> 4-Fluorocatechol. 4-Fluorocyclohexadiene-cis,cis-1,2-diol-1-carboxylate + NAD+ <=> 4-Fluorocatechol + NADH + CO2 + H+ (R08113, EC 1.3.1.25). Catalysed by dihydroxycyclohexadiene carboxylate dehydrogenase: benD.
  L-Fucose <=> L-Fucono-1,5-lactone. L-Fucose + NAD+ <=> L-Fucono-1,5-lactone + NADH + H+ (R08926, EC 1.1.1.122). Catalysed by D-threo-aldose 1-dehydrogenase: ATE40_019810.
  L-Fuconate <=> 2-Dehydro-3-deoxy-L-fuconate. L-Fuconate <=> 2-Dehydro-3-deoxy-L-fuconate + H2O (R03688, EC 4.2.1.68). Catalysed by L-fuconate dehydratase: ATE40_023660.
  Ethanol <=> Acetaldehyde. Ethanol + Ubiquinone <=> Acetaldehyde + Ubiquinol (R09479, EC 1.1.5.5). Catalysed by alcohol dehydrogenase (quinone), cytochrome c subunit: ATE40_007295.
  (R)-Lactate <=> Methylglyoxal. (R)-Lactate <=> Methylglyoxal + H2O (R09796, EC 4.2.1.130). Catalysed by D-lactate dehydratase / protein deglycase: ATE40_012695.
  1D-chiro-Inositol <=> 1-Keto-D-chiro-inositol. 1D-chiro-Inositol + NAD+ <=> 1-Keto-D-chiro-inositol + NADH + H+ (R09951, EC 1.1.1.369). Catalysed by myo-inositol 2-dehydrogenase / D-chiro-inositol 1-dehydrogenase: ATE40_019660.
  1-Keto-D-chiro-inositol <=> 2,4,6/3,5-Pentahydroxycyclohexanone (R09952, EC 5.3.99.11). Catalysed by 2-keto-myo-inositol isomerase: ATE40_019705.
  3,24-Dioxocholest-4-en-26-oyl-CoA <=> 3-Oxochol-4-en-24-oyl-CoA. 3,24-Dioxocholest-4-en-26-oyl-CoA + CoA <=> 3-Oxochol-4-en-24-oyl-CoA + Propanoyl-CoA (R13467, EC 2.3.1.16). Catalysed by acetyl-CoA acyltransferase: ATE40_014055, fadA.
  3,22-Dioxochol-4-en-24-oyl-CoA <=> 3-Oxopregnene-20-carboxyl-CoA. 3,22-Dioxochol-4-en-24-oyl-CoA + CoA <=> 3-Oxopregnene-20-carboxyl-CoA + Acetyl-CoA (R13471, EC 2.3.1.16). Catalysed by acetyl-CoA acyltransferase: ATE40_014055, fadA.
  3-[(3aS,4S,5R,7aS)-5-Hydroxy-7a-methyl-1-oxooctahydro-1H-inden-4-yl]-3-oxopropanoyl-CoA <=> (3aS,4S,5R,7aS)-5-Hydroxy-7a-methyl-1-oxooctahydro-1H-indene-4-carboxyl-CoA + Acetyl-CoA. 3-[(3aS,4S,5R,7aS)-5-Hydroxy-7a-methyl-1-oxooctahydro-1H-inden-4-yl]-3-oxopropanoyl-CoA + CoA <=> (3aS,4S,5R,7aS)-5-Hydroxy-7a-methyl-1-oxooctahydro-1H-indene-4-carboxyl-CoA + Acetyl-CoA (R13479, EC 2.3.1.16). Catalysed by acetyl-CoA acyltransferase: ATE40_014055, fadA.
  9-Carboxy-6-methyl-3,7-dioxononanoyl-CoA <=> 7-Carboxy-4-methyl-5-oxoheptanoyl-CoA. 9-Carboxy-6-methyl-3,7-dioxononanoyl-CoA + CoA <=> 7-Carboxy-4-methyl-5-oxoheptanoyl-CoA + Acetyl-CoA (R13483, EC 2.3.1.16). Catalysed by acetyl-CoA acyltransferase: ATE40_014055, fadA.
  Guanidine <=> Carboxyguanidine. ATP + Guanidine + HCO3- <=> ADP + Orthophosphate + Carboxyguanidine (R13626, EC 6.3.4.26). Catalysed by urea/guanidine carboxylase: ATE40_003780.

Other genes on the map
  ATE40_013175: cytochrome C [K03532]

Modules complete in this genome
  Pentose phosphate pathway, non-oxidative phase, fructose-6P => ribose-5P (M00007)
  Entner-Doudoroff pathway, glucose-6P => glyceraldehyde-3P + pyruvate (M00008)
  Dissimilatory nitrate reduction, nitrate => ammonia (M00530)
  Benzoate degradation, benzoate => catechol / methylbenzoate => methylcatechol (M00551)
  Catechol ortho-cleavage, catechol => 3-oxoadipate (M00568)
  Phosphate acetyltransferase-acetate kinase pathway, acetyl-CoA => acetate (M00579)
  CAM (Crassulacean acid metabolism), dark (M00168)
  Methylcitrate cycle (M00982)
